GCA_001077535.2 (dienerlab/2026_strain_course): THIAZOLE-SYN-GS1
Organism: an organism or community that the file does not name
5 reactions and 6 genes.

reaction | equation | compartment | EC | gene rule | PMID
1-Deoxy-D-xylulose-5-phosphate pyruvate-lyase (carboxylating) | H+ + Pyruvate + Glyceraldehyde3-phosphate => CO2 + 1-deoxy-D-xylulose5-phosphate | cytosol | 2.2.1.7 | CP011968_1_1154 | -
thiazole synthase | 1-deoxy-D-xylulose5-phosphate + C-terminal Gly-NH-CH(2)-C(O)SH residue + Iminoglycine => 2 H2O + (2R,5Z)-4-methyl-5-[2-(phosphonatooxy)ethylidene]-2,5-dihydro-1,3-thiazole-2-carboxylate + C-terminal Gly-Gly residue | cytosol | 2.8.1.10 | CP011968_1_1649 | -
2-iminoacetate synthase | NADPH + S-Adenosyl-L-methionine + L-Tyrosine => H+ + NADP + L-Methionine + p-Cresol + 5'-Deoxyadenosine + Iminoglycine | cytosol | 4.1.99.19 | CP011968_1_1650 | -
RXN-9787 | L-Cysteine + a [ThiI sulfur-carrier protein]-L-cysteine => L-Alanine + a ThiI persulfide | cytosol | 2.8.1.7 | CP011968_1_1216 or CP011968_1_3599 or CP011968_1_801 | -
RXN-9788 | 2 Reducedferredoxin + a ThiI persulfide + Adenylated-ThiS-Proteins => AMP + 2 Oxidizedferredoxin + a [ThiI sulfur-carrier protein]-L-cysteine + C-terminal Gly-NH-CH(2)-C(O)SH residue | cytosol | 2.8.1.7 | CP011968_1_1216 or CP011968_1_3599 or CP011968_1_801 | -

Genes: CP011968_1_1154, CP011968_1_1216, CP011968_1_3599, CP011968_1_801, CP011968_1_1649, CP011968_1_1650